A KEGG organism pathway
Organism: Enterobacter sp. AN-K1 (Prokaryotes > Bacteria > Enterobacteria > Enterobacter) (part 2 of 2)
Projected from a reference pathway through KEGG orthologs, so not all of it need apply to this organism.

[Further reactions]
Pyruvate + Succinate semialdehyde <=> 2,4-Dihydroxyhept-2-enedioate. Succinate semialdehyde + Pyruvate <=> 2,4-Dihydroxyhept-2-enedioate (R01647, EC 4.1.2.52). Catalysed by 4-hydroxy-2-oxoheptanedioate aldolase: LOC22_05475, hpaI (LOC22_13785).
Succinate semialdehyde <=> Succinate. Succinate semialdehyde + NAD+ + H2O <=> Succinate + NADH + H+ (R00713, EC 1.2.1.16, 1.2.1.24). Catalysed by succinate-semialdehyde dehydrogenase / glutarate-semialdehyde dehydrogenase: LOC22_08315, LOC22_13730; succinate-semialdehyde dehydrogenase: sad (LOC22_21180).
Succinate semialdehyde <=> Succinate. Succinate semialdehyde + NADP+ + H2O <=> Succinate + NADPH + H+ (R00714, EC 1.2.1.16, 1.2.1.79). Catalysed by succinate-semialdehyde dehydrogenase / glutarate-semialdehyde dehydrogenase: LOC22_08315, LOC22_13730; succinate-semialdehyde dehydrogenase: sad.
(S)-3-Hydroxybutanoyl-CoA <=> Acetoacetyl-CoA. (S)-3-Hydroxybutanoyl-CoA + NADP+ <=> Acetoacetyl-CoA + NADPH + H+ (R01976, EC 1.1.1.157). Catalysed by 3-hydroxybutyryl-CoA dehydrogenase: paaC.
L-Glutamate <=> L-Glutamine. 2 L-Glutamate + NADP+ <=> L-Glutamine + 2-Oxoglutarate + NADPH + H+ (R00114, EC 1.4.1.13). Catalysed by glutamate synthase (NADPH) large chain: gltB; glutamate synthase (NADPH) small chain: gltD.
2-Oxoglutarate <=> Succinyl-CoA. 2-Oxoglutarate + CoA + NAD+ <=> Succinyl-CoA + CO2 + NADH + H+ (R08549, EC 1.2.1.105). Catalysed by 2-oxoglutarate dehydrogenase E1 component: sucA (LOC22_17140); dihydrolipoyl dehydrogenase: lpdA; 2-oxoglutarate dehydrogenase E2 component (dihydrolipoamide succinyltransferase): odhB (LOC22_17145).
4-Aminobutanoate <=> Succinate semialdehyde. 4-Aminobutanoate + 2-Oxoglutarate <=> Succinate semialdehyde + L-Glutamate (R01648, EC 2.6.1.19). Catalysed by 4-aminobutyrate aminotransferase: LOC22_09250.
L-Glutamate <=> L-Glutamyl-tRNA(Glu). tRNA(Glu) + L-Glutamate + ATP <=> L-Glutamyl-tRNA(Glu) + Diphosphate + AMP (R05578, EC 6.1.1.17). Catalysed by glutamyl-tRNA synthetase: gltX (LOC22_03870).
L-Glutamyl-tRNA(Glu) <=> (S)-4-Amino-5-oxopentanoate. L-Glutamyl-tRNA(Glu) + NADPH + H+ <=> (S)-4-Amino-5-oxopentanoate + tRNA(Glu) + NADP+ (R04109, EC 1.2.1.70). Catalysed by glutamyl-tRNA reductase: hemA (LOC22_00730).
(S)-4-Amino-5-oxopentanoate <=> 5-Aminolevulinate. 5-Aminolevulinate <=> (S)-4-Amino-5-oxopentanoate (R02272, EC 5.4.3.8). Catalysed by glutamate-1-semialdehyde 2,1-aminomutase: hemL (LOC22_14815).
5-Aminolevulinate <=> Porphobilinogen. 2 5-Aminolevulinate <=> Porphobilinogen + 2 H2O (R00036, EC 4.2.1.24). Catalysed by porphobilinogen synthase: hemB (LOC22_15410).
Porphobilinogen <=> Hydroxymethylbilane. 4 Porphobilinogen + H2O <=> Hydroxymethylbilane + 4 Ammonia (R00084, EC 2.5.1.61). Catalysed by hydroxymethylbilane synthase: hemC (LOC22_11745).
Hydroxymethylbilane <=> Uroporphyrinogen III. Hydroxymethylbilane <=> Uroporphyrinogen III + H2O (R03165, EC 4.2.1.75). Catalysed by uroporphyrinogen-III synthase: hemD (LOC22_11740).
Uroporphyrinogen III <=> Precorrin 2. 2 S-Adenosyl-L-methionine + Uroporphyrinogen III <=> 2 S-Adenosyl-L-homocysteine + Precorrin 2 (R03194, EC 2.1.1.107). Catalysed by uroporphyrin-III C-methyltransferase / precorrin-2 dehydrogenase / sirohydrochlorin ferrochelatase: cysG (LOC22_06020), cysG (LOC22_08915); uroporphyrin-III C-methyltransferase: hemX (LOC22_11735).
Precorrin 2 <=> Sirohydrochlorin. Precorrin 2 + NAD+ <=> Sirohydrochlorin + NADH + H+ (R03947, EC 1.3.1.76). Catalysed by uroporphyrin-III C-methyltransferase / precorrin-2 dehydrogenase / sirohydrochlorin ferrochelatase: cysG.
Isocitrate <=> Glyoxylate. Isocitrate <=> Succinate + Glyoxylate (R00479, EC 4.1.3.1). Catalysed by isocitrate/methylisocitrate lyase: aceA.
3-Phospho-D-glycerate <=> 3-Phosphonooxypyruvate. 3-Phospho-D-glycerate + NAD+ <=> 3-Phosphonooxypyruvate + NADH + H+ (R01513, EC 1.1.1.95). Catalysed by D-3-phosphoglycerate dehydrogenase / 2-oxoglutarate reductase: serA (LOC22_06720).
Glycerone phosphate <=> Methylglyoxal. Glycerone phosphate <=> Methylglyoxal + Orthophosphate (R01016, EC 4.2.3.3). Catalysed by methylglyoxal synthase: mgsA (LOC22_18445).
D-Ribose 5-phosphate <=> 5-Phospho-alpha-D-ribose 1-diphosphate. ATP + D-Ribose 5-phosphate <=> AMP + 5-Phospho-alpha-D-ribose 1-diphosphate (R01049, EC 2.7.6.1). Catalysed by ribose-phosphate pyrophosphokinase: prs (LOC22_00745).
L-Lysine <=> N6-Hydroxy-L-lysine. L-Lysine + Oxygen + NADPH + H+ <=> N6-Hydroxy-L-lysine + NADP+ + H2O (R00448, EC 1.14.13.59). Catalysed by lysine N6-hydroxylase: LOC22_02265.
N6-Hydroxy-L-lysine <=> N6-Acetyl-N6-hydroxy-L-lysine. Acetyl-CoA + N6-Hydroxy-L-lysine <=> CoA + N6-Acetyl-N6-hydroxy-L-lysine (R03168, EC 2.3.1.102). Catalysed by acetyl CoA:N6-hydroxylysine acetyl transferase: LOC22_02255.
N6-Acetyl-N6-hydroxy-L-lysine <=> N2-Citryl-N6-acetyl-N6-hydroxy-L-lysine. Citrate + N6-Acetyl-N6-hydroxy-L-lysine + ATP <=> N2-Citryl-N6-acetyl-N6-hydroxy-L-lysine + AMP + Diphosphate (R10090, EC 6.3.2.38). Catalysed by N2-citryl-N6-acetyl-N6-hydroxylysine synthase: LOC22_02250.
N2-Citryl-N6-acetyl-N6-hydroxy-L-lysine <=> Aerobactin. N2-Citryl-N6-acetyl-N6-hydroxy-L-lysine + N6-Acetyl-N6-hydroxy-L-lysine + ATP <=> Aerobactin + AMP + Diphosphate (R10091, EC 6.3.2.39). Catalysed by aerobactin synthase: iucC (LOC22_02260).
L-Serine <=> O-Acetyl-L-serine. L-Serine + Acetyl-CoA <=> O-Acetyl-L-serine + CoA (R00586, EC 2.3.1.30). Catalysed by serine O-acetyltransferase: cysE (LOC22_11620).
Hydrogen sulfide + O-Acetyl-L-serine <=> Acetate + L-Cysteine. O-Acetyl-L-serine + Hydrogen sulfide <=> L-Cysteine + Acetate (R00897, EC 2.5.1.47). Catalysed by cysteine synthase: cysK (LOC22_03930), LOC22_15850.
L-Serine <=> 5,10-Methylenetetrahydromethanopterin. L-Serine + 5,6,7,8-Tetrahydromethanopterin <=> 5,10-Methylenetetrahydromethanopterin + Glycine + H2O (R09099, EC 2.1.2.1). Catalysed by glycine hydroxymethyltransferase: LOC22_04500.
2-Phospho-D-glycerate <=> 3-Phospho-D-glycerate (R01518, EC 5.4.2.11, 5.4.2.12). Catalysed by 2,3-bisphosphoglycerate-dependent phosphoglycerate mutase: gpmA (LOC22_17280); 2,3-bisphosphoglycerate-independent phosphoglycerate mutase: gpmM (LOC22_11595); 2,3-bisphosphoglycerate-dependent phosphoglycerate mutase: gpmB (LOC22_14050).
alpha-D-Glucose 6-phosphate <=> beta-D-Fructose 6-phosphate (R02740, EC 5.3.1.9). Catalysed by glucose-6-phosphate isomerase: pgi; glucose-6-phosphate isomerase, archaeal: LOC22_14190, LOC22_14195.
4-Hydroxybenzoate <=> Phenol. 4-Hydroxybenzoate <=> Phenol + CO2 (R01238, EC 4.1.1.61). Catalysed by vanillate/4-hydroxybenzoate decarboxylase subunit C: LOC22_05925; flavin prenyltransferase: LOC22_03635, LOC22_05930; vanillate/4-hydroxybenzoate decarboxylase subunit D: LOC22_05920.
Formate <=> CO2. Formate + NAD+ <=> H+ + CO2 + NADH (R00519, EC 1.17.1.9). Catalysed by formate dehydrogenase major subunit: fdnG (LOC22_10350); formate dehydrogenase iron-sulfur subunit: fdxH (LOC22_10355); formate dehydrogenase subunit gamma: fdoI (LOC22_10360).
S-(Hydroxymethyl)glutathione <=> S-Formylglutathione. S-(Hydroxymethyl)glutathione + NAD+ <=> S-Formylglutathione + NADH + H+ (R06983, EC 1.1.1.284). Catalysed by S-(hydroxymethyl)glutathione dehydrogenase / alcohol dehydrogenase: LOC22_20970.
S-Formylglutathione <=> Formate. S-Formylglutathione + H2O <=> Formate + Glutathione (R00527, EC 3.1.2.12). Catalysed by S-formylglutathione hydrolase: fghA (LOC22_03065).
D-Gluconic acid <=> 6-Phospho-D-gluconate. ATP + D-Gluconic acid <=> ADP + 6-Phospho-D-gluconate (R01737, EC 2.7.1.12). Catalysed by gluconokinase: gntK (LOC22_09155).
D-Gluconic acid <=> 2-Keto-D-gluconic acid. D-Gluconic acid + NADP+ <=> 2-Keto-D-gluconic acid + NADPH + H+ (R01739, EC 1.1.1.215). Catalysed by glyoxylate/hydroxypyruvate/2-ketogluconate reductase: ghrB.
2-Dehydro-3-deoxy-D-gluconate <=> (4S)-4,6-Dihydroxy-2,5-dioxohexanoate. 2-Dehydro-3-deoxy-D-gluconate + NAD+ <=> (4S)-4,6-Dihydroxy-2,5-dioxohexanoate + NADH + H+ (R01542, EC 1.1.1.127). Catalysed by 2-dehydro-3-deoxy-D-gluconate 5-dehydrogenase: kduD (LOC22_06410), kduD (LOC22_19510).
L-Aspartate 4-semialdehyde <=> (2S,4S)-4-Hydroxy-2,3,4,5-tetrahydrodipicolinate. L-Aspartate 4-semialdehyde + Pyruvate <=> (2S,4S)-4-Hydroxy-2,3,4,5-tetrahydrodipicolinate + H2O (R10147, EC 4.3.3.7). Catalysed by 4-hydroxy-tetrahydrodipicolinate synthase: dapA (LOC22_04130).
L-2,4-Diaminobutanoate <=> 1,3-Diaminopropane. L-2,4-Diaminobutanoate <=> 1,3-Diaminopropane + CO2 (R07650, EC 4.1.1.86). Catalysed by L-2,4-diaminobutyrate decarboxylase: LOC22_02880.
2-Oxohept-3-enedioate <=> 2,4-Dihydroxyhept-2-enedioate. 2-Oxohept-3-enedioate + H2O <=> 2,4-Dihydroxyhept-2-enedioate (R04132, EC 4.2.1.-). Catalysed by 2-oxo-hept-3-ene-1,7-dioate hydratase: hpaH (LOC22_13790).
3-Hydroxypimeloyl-CoA <=> 3-Oxopimeloyl-CoA. 3-Hydroxypimeloyl-CoA + NAD+ <=> 3-Oxopimeloyl-CoA + NADH + H+ (R05305, EC 1.1.1.35). Catalysed by 3-hydroxyacyl-CoA dehydrogenase / enoyl-CoA hydratase / 3-hydroxybutyryl-CoA epimerase: fadJ; 3-hydroxyacyl-CoA dehydrogenase / enoyl-CoA hydratase / 3-hydroxybutyryl-CoA epimerase / enoyl-CoA isomerase: fadB.
3-Oxopimeloyl-CoA <=> Glutaryl-CoA. 3-Oxopimeloyl-CoA + CoA <=> Glutaryl-CoA + Acetyl-CoA (R05586, EC 2.3.1.16). Catalysed by acetyl-CoA acyltransferase: fadI, fadA.
5-Hydroxyisourate <=> 5-Hydroxy-2-oxo-4-ureido-2,5-dihydro-1H-imidazole-5-carboxylate. 5-Hydroxyisourate + H2O <=> 5-Hydroxy-2-oxo-4-ureido-2,5-dihydro-1H-imidazole-5-carboxylate (R06601, EC 3.5.2.17). Catalysed by 5-hydroxyisourate hydrolase: uraH (LOC22_11195).
Urea <=> HCO3- + Ammonia. Urea + 2 H2O <=> HCO3- + 2 Ammonia (R13420, EC 3.5.1.5). Catalysed by urease subunit alpha: ureC (LOC22_07415); urease subunit beta: LOC22_07410; urease subunit gamma: LOC22_07405.
Ammonia <=> L-Glutamine. ATP + L-Glutamate + Ammonia <=> ADP + Orthophosphate + L-Glutamine (R00253, EC 6.3.1.2). Catalysed by glutamine synthetase: glnA (LOC22_10455).
Dimethyl sulfide <=> Dimethyl sulfoxide. Dimethyl sulfide + Menaquinone + H2O <=> Dimethyl sulfoxide + Menaquinol (R09501, EC 1.8.5.3). Catalysed by anaerobic dimethyl sulfoxide reductase subunit A: dmsA (LOC22_18155); anaerobic dimethyl sulfoxide reductase subunit B: dmsB (LOC22_18160), dmsB (LOC22_20490); anaerobic dimethyl sulfoxide reductase subunit C: LOC22_18165.
3'-Phosphoadenylyl sulfate <=> Adenylyl sulfate. 3'-Phosphoadenylyl sulfate + H2O <=> Adenylyl sulfate + Orthophosphate (R00508, EC 3.1.3.7). Catalysed by 3'(2'), 5'-bisphosphate nucleotidase: cysQ (LOC22_13115).
O-Succinyl-L-homoserine + Hydrogen sulfide <=> L-Homocysteine + Succinate (R01288, EC 2.5.1.48). Catalysed by cystathionine gamma-synthase: metB (LOC22_10090).
Thiosulfate <=> Sulfite. Thiosulfate + Cyanide ion <=> Sulfite + Thiocyanate (R01931, EC 2.8.1.1). Catalysed by thiosulfate/3-mercaptopyruvate sulfurtransferase: sseA (LOC22_04395); thiosulfate sulfurtransferase: glpE (LOC22_09100).
Carbamoyl phosphate <=> Ammonia + CO2. ATP + Ammonia + HCO3- <=> ADP + Carbamoyl phosphate + H2O (R00150, EC 2.7.2.2). Catalysed by carbamate kinase: LOC22_05535, arcC (LOC22_13400).
D-Glucose 1-phosphate <=> UDP-glucose. UTP + D-Glucose 1-phosphate <=> Diphosphate + UDP-glucose (R00289, EC 2.7.7.9). Catalysed by UTP--glucose-1-phosphate uridylyltransferase: galU (LOC22_00570), galF (LOC22_02565).
UDP-glucose <=> UDP-glucuronate. UDP-glucose + H2O + 2 NAD+ <=> UDP-glucuronate + 2 NADH + 2 H+ (R00286, EC 1.1.1.22). Catalysed by UDPglucose 6-dehydrogenase: ugd (LOC22_02490).
O-Phospho-L-serine <=> L-Serine. O-Phospho-L-serine + H2O <=> L-Serine + Orthophosphate (R00582, EC 3.1.3.3). Catalysed by phosphoserine phosphatase: serB (LOC22_14005).
(R)-Lactate <=> Pyruvate. (R)-Lactate + NAD+ <=> Pyruvate + NADH + H+ (R00704, EC 1.1.1.28). Catalysed by D-lactate dehydrogenase (quinone): dld (LOC22_02970); D-lactate dehydrogenase: LOC22_20645.
Ethanol <=> Acetaldehyde. Ethanol + NADP+ <=> Acetaldehyde + NADPH + H+ (R00746, EC 1.1.1.2). Catalysed by alcohol/geraniol dehydrogenase (NADP+): LOC22_08190.
Ethanol <=> Acetaldehyde. Ethanol + NAD+ <=> Acetaldehyde + NADH + H+ (R00754, EC 1.1.1.1). Catalysed by alcohol dehydrogenase: fucO (LOC22_10280); S-(hydroxymethyl)glutathione dehydrogenase / alcohol dehydrogenase: LOC22_20970; acetaldehyde dehydrogenase / alcohol dehydrogenase: adhE; alcohol dehydrogenase, propanol-preferring: adhP (LOC22_21565).
D-Fructose 1-phosphate <=> Glycerone phosphate. D-Fructose 1-phosphate <=> Glycerone phosphate + D-Glyceraldehyde (R02568, EC 4.1.2.13). Catalysed by fructose-bisphosphate aldolase, class II: fbaA, LOC22_12535; fructose-bisphosphate aldolase, class I: fbaB.
D-Glucose 1-phosphate <=> alpha-D-Glucose. D-Glucose 1-phosphate + H2O <=> alpha-D-Glucose + Orthophosphate (R00947, EC 3.1.3.10). Catalysed by glucose-1-phosphatase: agp (LOC22_18550); glucose-1-phosphatase: yihX (LOC22_10400).
alpha-D-Glucose <=> beta-D-Glucose (R01602, EC 5.1.3.3). Catalysed by aldose 1-epimerase: galM (LOC22_17285).
beta-D-Glucose <=> beta-D-Glucose 6-phosphate. ATP + beta-D-Glucose <=> ADP + beta-D-Glucose 6-phosphate (R01600, EC 2.7.1.2). Catalysed by glucokinase: glk (LOC22_03810).
alpha-D-Glucose <=> alpha-D-Glucose 6-phosphate. ATP + alpha-D-Glucose <=> ADP + alpha-D-Glucose 6-phosphate (R01786, EC 2.7.1.2). Catalysed by glucokinase: glk.
D-Glucose 1-phosphate <=> alpha-D-Glucose 6-phosphate (R00959, EC 5.4.2.2). Catalysed by phosphoglucomutase: pgm (LOC22_17030).
Butanal <=> Butanoyl-CoA. Butanal + CoA + NAD+ <=> Butanoyl-CoA + NADH + H+ (R01172, EC 1.2.1.10). Catalysed by acetaldehyde dehydrogenase / alcohol dehydrogenase: adhE.
Benzoyl phosphate <=> Benzoate. Benzoyl phosphate + H2O <=> Benzoate + Orthophosphate (R01421, EC 3.6.1.7). Catalysed by acylphosphatase: yccX (LOC22_18470).
D-Glucuronate <=> D-Fructuronate (R01482, EC 5.3.1.12). Catalysed by glucuronate isomerase: uxaC.
Pyridoxine <=> Pyridoxal. Pyridoxine + NADP+ <=> Pyridoxal + NADPH + H+ (R01708, EC 1.1.1.65). Catalysed by pyridoxine 4-dehydrogenase: LOC22_20295.
Pyridoxamine <=> Pyridoxal. Pyridoxamine + H2O + Oxygen <=> Pyridoxal + Ammonia + Hydrogen peroxide (R01710, EC 1.4.3.5). Catalysed by pyridoxamine 5'-phosphate oxidase: pdxH (LOC22_20060).
Pyridoxine <=> Pyridoxal. Pyridoxine + Oxygen <=> Pyridoxal + Hydrogen peroxide (R01711, EC 1.4.3.5). Catalysed by pyridoxamine 5'-phosphate oxidase: pdxH.
L-Homoserine <=> O-Phospho-L-homoserine. ATP + L-Homoserine <=> ADP + O-Phospho-L-homoserine (R01771, EC 2.7.1.39). Catalysed by homoserine kinase: thrB (LOC22_14090).
O-Phospho-L-homoserine <=> L-Threonine. O-Phospho-L-homoserine + H2O <=> L-Threonine + Orthophosphate (R01466, EC 4.2.3.1). Catalysed by threonine synthase: thrC (LOC22_14095).
L-Threonine <=> Glycine. L-Threonine <=> Glycine + Acetaldehyde (R00751, EC 4.1.2.48). Catalysed by threonine aldolase: ltaE (LOC22_18040).
L-Homoserine <=> L-Aspartate 4-semialdehyde. L-Homoserine + NAD+ <=> L-Aspartate 4-semialdehyde + NADH + H+ (R01773, EC 1.1.1.3). Catalysed by bifunctional aspartokinase / homoserine dehydrogenase 1: thrA; bifunctional aspartokinase / homoserine dehydrogenase 2: LOC22_10085.
L-Homoserine <=> L-Aspartate 4-semialdehyde. L-Homoserine + NADP+ <=> L-Aspartate 4-semialdehyde + NADPH + H+ (R01775, EC 1.1.1.3). Catalysed by bifunctional aspartokinase / homoserine dehydrogenase 1: thrA; bifunctional aspartokinase / homoserine dehydrogenase 2: LOC22_10085.
L-Homoserine <=> O-Succinyl-L-homoserine. Succinyl-CoA + L-Homoserine <=> CoA + O-Succinyl-L-homoserine (R01777, EC 2.3.1.46). Catalysed by homoserine O-succinyltransferase/O-acetyltransferase: metA (LOC22_12205).
Pectin <=> Pectate. Pectin + n H2O <=> n Methanol + Pectate (R02362, EC 3.1.1.11). Catalysed by pectinesterase: LOC22_17345.
4-(4-Deoxy-alpha-D-gluc-4-enuronosyl)-D-galacturonate <=> 5-Dehydro-4-deoxy-D-glucuronate. 4-(4-Deoxy-alpha-D-gluc-4-enuronosyl)-D-galacturonate <=> 2 5-Dehydro-4-deoxy-D-glucuronate (R04382, EC 4.2.2.6). Catalysed by oligogalacturonide lyase: LOC22_06420.
L-Rhamnose <=> L-Rhamnulose (R02437, EC 5.3.1.14). Catalysed by L-rhamnose isomerase: rhaA (LOC22_10250).
L-Rhamnulose <=> L-Rhamnulose 1-phosphate. ATP + L-Rhamnulose <=> ADP + L-Rhamnulose 1-phosphate (R03014, EC 2.7.1.5). Catalysed by rhamnulokinase: rhaB (LOC22_10245).
L-Rhamnulose 1-phosphate <=> (S)-Lactaldehyde + Glycerone phosphate. L-Rhamnulose 1-phosphate <=> Glycerone phosphate + (S)-Lactaldehyde (R02263, EC 4.1.2.19). Catalysed by rhamnulose-1-phosphate aldolase: rhaD (LOC22_10255).
(S)-Lactaldehyde <=> (S)-Lactate. (S)-Lactaldehyde + NAD+ + H2O <=> (S)-Lactate + NADH + H+ (R01446, EC 1.2.1.22). Catalysed by lactaldehyde dehydrogenase / glycolaldehyde dehydrogenase: aldA.
D-Mannonate <=> D-Fructuronate. D-Mannonate + NAD+ <=> D-Fructuronate + NADH + H+ (R02454, EC 1.1.1.57). Catalysed by fructuronate reductase: LOC22_20555.
4-Hydroxyphenylacetate <=> 3,4-Dihydroxyphenylacetate. 4-Hydroxyphenylacetate + Oxygen + NADH + H+ <=> 3,4-Dihydroxyphenylacetate + NAD+ + H2O (R02698, EC 1.14.14.9). Catalysed by 4-hydroxyphenylacetate 3-monooxygenase: hpaB (LOC22_13770); flavin reductase (NADH): LOC22_13765.
N-Succinyl-LL-2,6-diaminoheptanedioate <=> LL-2,6-Diaminoheptanedioate. N-Succinyl-LL-2,6-diaminoheptanedioate + H2O <=> Succinate + LL-2,6-Diaminoheptanedioate (R02734, EC 3.5.1.18). Catalysed by succinyl-diaminopimelate desuccinylase: dapE (LOC22_04095).
LL-2,6-Diaminoheptanedioate <=> meso-2,6-Diaminoheptanedioate (R02735, EC 5.1.1.7). Catalysed by diaminopimelate epimerase: dapF (LOC22_11765).
meso-2,6-Diaminoheptanedioate <=> L-Lysine. meso-2,6-Diaminoheptanedioate <=> L-Lysine + CO2 (R00451, EC 4.1.1.20). Catalysed by diaminopimelate decarboxylase: lysA (LOC22_06360).
L-Fucose <=> L-Fuculose (R03163, EC 5.3.1.25, 5.3.1.3). Catalysed by L-fucose/D-arabinose isomerase: fucI (LOC22_15740).
L-Fuculose <=> L-Fuculose 1-phosphate. ATP + L-Fuculose <=> ADP + L-Fuculose 1-phosphate (R03241, EC 2.7.1.51). Catalysed by L-fuculokinase: fucK (LOC22_15745).
L-Fuculose 1-phosphate <=> (S)-Lactaldehyde + Glycerone phosphate. L-Fuculose 1-phosphate <=> Glycerone phosphate + (S)-Lactaldehyde (R02262, EC 4.1.2.17). Catalysed by L-fuculose-phosphate aldolase: fucA (LOC22_15710).
D-Fructose <=> D-Fructose 1-phosphate. Protein N(pi)-phospho-L-histidine + D-Fructose <=> Protein histidine + D-Fructose 1-phosphate (R03232, EC 2.7.1.202). Catalysed by fructose PTS system EIIBC or EIIC component: fruA (LOC22_03095), LOC22_13315.
Geraniol <=> Geranial. Geraniol + NADP+ <=> Geranial + NADPH + H+ (R03581, EC 1.1.1.183). Catalysed by alcohol/geraniol dehydrogenase (NADP+): LOC22_08190.
7-Methyl-3-oxo-6-octenoyl-CoA <=> 5-Methylhex-4-enoyl-CoA + Acetyl-CoA. 7-Methyl-3-oxo-6-octenoyl-CoA + CoA <=> 5-Methylhex-4-enoyl-CoA + Acetyl-CoA (R08091, EC 2.3.1.16). Catalysed by acetyl-CoA acyltransferase: fadI, fadA.
(2E)-5-Methylhexa-2,4-dienoyl-CoA <=> 3-Hydroxy-5-methylhex-4-enoyl-CoA. (2E)-5-Methylhexa-2,4-dienoyl-CoA + H2O <=> 3-Hydroxy-5-methylhex-4-enoyl-CoA (R08093, EC 4.2.1.17). Catalysed by enoyl-CoA hydratase: LOC22_20720; 3-hydroxyacyl-CoA dehydrogenase / enoyl-CoA hydratase / 3-hydroxybutyryl-CoA epimerase: fadJ; 3-hydroxyacyl-CoA dehydrogenase / enoyl-CoA hydratase / 3-hydroxybutyryl-CoA epimerase / enoyl-CoA isomerase: fadB.
3-Hydroxy-5-methylhex-4-enoyl-CoA <=> 5-Methyl-3-oxo-4-hexenoyl-CoA. 3-Hydroxy-5-methylhex-4-enoyl-CoA + NAD+ <=> 5-Methyl-3-oxo-4-hexenoyl-CoA + NADH + H+ (R08094, EC 1.1.1.35). Catalysed by 3-hydroxyacyl-CoA dehydrogenase / enoyl-CoA hydratase / 3-hydroxybutyryl-CoA epimerase: fadJ; 3-hydroxyacyl-CoA dehydrogenase / enoyl-CoA hydratase / 3-hydroxybutyryl-CoA epimerase / enoyl-CoA isomerase: fadB.
5-Methyl-3-oxo-4-hexenoyl-CoA <=> 3-Methylcrotonyl-CoA. 5-Methyl-3-oxo-4-hexenoyl-CoA + CoA <=> 3-Methylcrotonyl-CoA + Acetyl-CoA (R08095, EC 2.3.1.16). Catalysed by acetyl-CoA acyltransferase: fadI, fadA.
O-Phospho-L-serine <=> 3-Phosphonooxypyruvate. O-Phospho-L-serine + 2-Oxoglutarate <=> 3-Phosphonooxypyruvate + L-Glutamate (R04173, EC 2.6.1.52). Catalysed by phosphoserine aminotransferase: serC (LOC22_18205).
2,3,4,5-Tetrahydrodipicolinate <=> (2S,4S)-4-Hydroxy-2,3,4,5-tetrahydrodipicolinate. 2,3,4,5-Tetrahydrodipicolinate + NAD+ + H2O <=> (2S,4S)-4-Hydroxy-2,3,4,5-tetrahydrodipicolinate + NADH + H+ (R04198, EC 1.17.1.8). Catalysed by 4-hydroxy-tetrahydrodipicolinate reductase: dapB (LOC22_14230).
2,3,4,5-Tetrahydrodipicolinate <=> (2S,4S)-4-Hydroxy-2,3,4,5-tetrahydrodipicolinate. 2,3,4,5-Tetrahydrodipicolinate + NADP+ + H2O <=> (2S,4S)-4-Hydroxy-2,3,4,5-tetrahydrodipicolinate + NADPH + H+ (R04199, EC 1.17.1.8). Catalysed by 4-hydroxy-tetrahydrodipicolinate reductase: dapB.
Protoanemonin <=> cis-Acetylacrylate. Protoanemonin + H2O <=> cis-Acetylacrylate (R05510, EC 3.1.1.45). Catalysed by carboxymethylenebutenolidase: LOC22_11855.
2,3,4,5-Tetrahydrodipicolinate <=> N-Succinyl-2-L-amino-6-oxoheptanedioate. Succinyl-CoA + 2,3,4,5-Tetrahydrodipicolinate + H2O <=> CoA + N-Succinyl-2-L-amino-6-oxoheptanedioate (R04365, EC 2.3.1.117). Catalysed by 2,3,4,5-tetrahydropyridine-2,6-dicarboxylate N-succinyltransferase: dapD (LOC22_14865).
N-Succinyl-LL-2,6-diaminoheptanedioate <=> N-Succinyl-2-L-amino-6-oxoheptanedioate. N-Succinyl-LL-2,6-diaminoheptanedioate + 2-Oxoglutarate <=> N-Succinyl-2-L-amino-6-oxoheptanedioate + L-Glutamate (R04475, EC 2.6.1.17). Catalysed by acetylornithine/N-succinyldiaminopimelate aminotransferase: LOC22_08880.
cis-4-Carboxymethylenebut-2-en-4-olide <=> 2-Maleylacetate. cis-4-Carboxymethylenebut-2-en-4-olide + H2O <=> 2-Maleylacetate (R03893, EC 3.1.1.45). Catalysed by carboxymethylenebutenolidase: LOC22_11855.
trans-3-Chloro-2-propene-1-ol <=> trans-3-Chloroallyl aldehyde. trans-3-Chloro-2-propene-1-ol + NAD+ <=> trans-3-Chloroallyl aldehyde + NADH + H+ (R05233, EC 1.1.1.1). Catalysed by alcohol dehydrogenase: fucO; S-(hydroxymethyl)glutathione dehydrogenase / alcohol dehydrogenase: LOC22_20970; acetaldehyde dehydrogenase / alcohol dehydrogenase: adhE; alcohol dehydrogenase, propanol-preferring: adhP.
cis-3-Chloro-2-propene-1-ol <=> cis-3-Chloroallyl aldehyde. cis-3-Chloro-2-propene-1-ol + NAD+ <=> cis-3-Chloroallyl aldehyde + NADH + H+ (R05234, EC 1.1.1.1). Catalysed by alcohol dehydrogenase: fucO; S-(hydroxymethyl)glutathione dehydrogenase / alcohol dehydrogenase: LOC22_20970; acetaldehyde dehydrogenase / alcohol dehydrogenase: adhE; alcohol dehydrogenase, propanol-preferring: adhP.
Phenylacetaldehyde <=> Phenylacetic acid. Phenylacetaldehyde + NAD+ + H2O <=> Phenylacetic acid + NADH + H+ (R02536, EC 1.2.1.39). Catalysed by phenylacetaldehyde dehydrogenase: LOC22_20670.
Benzoylacetyl-CoA <=> Benzoyl-CoA. Benzoylacetyl-CoA + CoA <=> Benzoyl-CoA + Acetyl-CoA (R05506, EC 2.3.1.16). Catalysed by acetyl-CoA acyltransferase: fadI, fadA.
Phenylpropanoate <=> cis-3-(Carboxy-ethyl)-3,5-cyclo-hexadiene-1,2-diol. Phenylpropanoate + Oxygen + NADH + H+ <=> cis-3-(Carboxy-ethyl)-3,5-cyclo-hexadiene-1,2-diol + NAD+ (R06782, EC 1.14.12.19). Catalysed by 3-phenylpropionate/trans-cinnamate dioxygenase ferredoxin reductase component: LOC22_06815.
cis-2-Chloro-4-carboxymethylenebut-2-en-1,4-olide <=> 2-Chloromaleylacetate. cis-2-Chloro-4-carboxymethylenebut-2-en-1,4-olide + H2O <=> 2-Chloromaleylacetate (R05511, EC 3.1.1.45). Catalysed by carboxymethylenebutenolidase: LOC22_11855.
trans-4-Carboxymethylenebut-2-en-4-olide <=> 2-Maleylacetate. trans-4-Carboxymethylenebut-2-en-4-olide + H2O <=> 2-Maleylacetate (R06838, EC 3.1.1.45). Catalysed by carboxymethylenebutenolidase: LOC22_11855.
D-Mannonate <=> 2-Dehydro-3-deoxy-D-gluconate. D-Mannonate <=> 2-Dehydro-3-deoxy-D-gluconate + H2O (R05606, EC 4.2.1.8). Catalysed by mannonate dehydratase: uxuA (LOC22_03125); mannonate dehydratase: LOC22_20530.
2,5-Dichloro-carboxymethylenebut-2-en-4-olide <=> 2,5-Dichloro-4-oxohex-2-enedioate. 2,5-Dichloro-carboxymethylenebut-2-en-4-olide + H2O <=> 2,5-Dichloro-4-oxohex-2-enedioate (R06835, EC 3.1.1.45). Catalysed by carboxymethylenebutenolidase: LOC22_11855.
1-Hydroxymethylnaphthalene <=> 1-Naphthaldehyde. 1-Hydroxymethylnaphthalene + NAD+ <=> 1-Naphthaldehyde + NADH + H+ (R06917, EC 1.1.1.1). Catalysed by alcohol dehydrogenase: fucO; S-(hydroxymethyl)glutathione dehydrogenase / alcohol dehydrogenase: LOC22_20970; acetaldehyde dehydrogenase / alcohol dehydrogenase: adhE; alcohol dehydrogenase, propanol-preferring: adhP.
(2-Naphthyl)methanol <=> 2-Naphthaldehyde. (2-Naphthyl)methanol + NAD+ <=> 2-Naphthaldehyde + NADH + H+ (R06927, EC 1.1.1.1). Catalysed by alcohol dehydrogenase: fucO; S-(hydroxymethyl)glutathione dehydrogenase / alcohol dehydrogenase: LOC22_20970; acetaldehyde dehydrogenase / alcohol dehydrogenase: adhE; alcohol dehydrogenase, propanol-preferring: adhP.
Trinitrotoluene <=> 4-Hydroxylamino-2,6-dinitrotoluene. Trinitrotoluene + 2 NADPH + 2 H+ <=> 4-Hydroxylamino-2,6-dinitrotoluene + 2 NADP+ + H2O (R08014, EC 1.-.-.-). Catalysed by nitroreductase: nfsA (LOC22_17845); nitroreductase / dihydropteridine reductase: nfsB (LOC22_16315).
Trinitrotoluene <=> 4-Hydroxylamino-2,6-dinitrotoluene. Trinitrotoluene + 2 NADH + 2 H+ <=> 4-Hydroxylamino-2,6-dinitrotoluene + 2 NAD+ + H2O (R08017, EC 1.-.-.-). Catalysed by nitroreductase: nfsA; nitroreductase / dihydropteridine reductase: nfsB.
Trinitrotoluene <=> 2-Hydroxylamino-4,6-dinitrotoluene. Trinitrotoluene + 2 NADH + 2 H+ <=> 2-Hydroxylamino-4,6-dinitrotoluene + 2 NAD+ + H2O (R08042, EC 1.-.-.-). Catalysed by nitroreductase: nfsA; nitroreductase / dihydropteridine reductase: nfsB.
Nerol <=> cis-Citral. Nerol + NADP+ <=> cis-Citral + NADPH + H+ (R08083, EC 1.1.1.183). Catalysed by alcohol/geraniol dehydrogenase (NADP+): LOC22_08190.
5-Fluoromuconolactone <=> 2-Maleylacetate. 5-Fluoromuconolactone + H2O <=> 2-Maleylacetate + Hydrofluoric acid (R08120, EC 3.1.1.45). Catalysed by carboxymethylenebutenolidase: LOC22_11855.
4-Fluoromuconolactone <=> 2-Maleylacetate. 4-Fluoromuconolactone + H2O <=> 2-Maleylacetate + Hydrofluoric acid (R08121, EC 3.1.1.45). Catalysed by carboxymethylenebutenolidase: LOC22_11855.
2,3,5-Trichlorodienelactone <=> 2,3,5-Trichloromaleylacetate. 2,3,5-Trichlorodienelactone + H2O <=> 2,3,5-Trichloromaleylacetate (R09136, EC 3.1.1.45). Catalysed by carboxymethylenebutenolidase: LOC22_11855.
3-Chloro-2-methyldienelactone <=> 3-Chloro-2-methylmaleylacetate. 3-Chloro-2-methyldienelactone + H2O <=> 3-Chloro-2-methylmaleylacetate (R09220, EC 3.1.1.45). Catalysed by carboxymethylenebutenolidase: LOC22_11855.
2-Chloro-5-methyl-cis-dienelactone <=> 2-Chloro-5-methylmaleylacetate. 2-Chloro-5-methyl-cis-dienelactone + H2O <=> 2-Chloro-5-methylmaleylacetate (R09222, EC 3.1.1.45). Catalysed by carboxymethylenebutenolidase: LOC22_11855.
Gallate <=> 1,2,3-Trihydroxybenzene. Gallate <=> 1,2,3-Trihydroxybenzene + CO2 (R03247, EC 4.1.1.59). Catalysed by gallate decarboxylase subunit C: LOC22_21410.
Methanesulfonic acid <=> Sulfite. Methanesulfonic acid + Reduced FMN + Oxygen <=> FMN + Sulfite + H2O + Formaldehyde (R10206, EC 1.14.14.34, 1.14.14.5). Catalysed by FMN reductase: ssuE (LOC22_18350); alkanesulfonate monooxygenase: ssuD (LOC22_18340).
2-Amino-2-deoxy-D-gluconate <=> D-Glucosaminate-6-phosphate. 2-Amino-2-deoxy-D-gluconate + Protein N(pi)-phospho-L-histidine <=> D-Glucosaminate-6-phosphate + Protein histidine (R10407, EC 2.7.1.203). Catalysed by D-glucosaminate PTS system EIID component: LOC22_14200.
3,24-Dioxocholest-4-en-26-oyl-CoA <=> 3-Oxochol-4-en-24-oyl-CoA. 3,24-Dioxocholest-4-en-26-oyl-CoA + CoA <=> 3-Oxochol-4-en-24-oyl-CoA + Propanoyl-CoA (R13467, EC 2.3.1.16). Catalysed by acetyl-CoA acyltransferase: fadI, fadA.
3,22-Dioxochol-4-en-24-oyl-CoA <=> 3-Oxopregnene-20-carboxyl-CoA. 3,22-Dioxochol-4-en-24-oyl-CoA + CoA <=> 3-Oxopregnene-20-carboxyl-CoA + Acetyl-CoA (R13471, EC 2.3.1.16). Catalysed by acetyl-CoA acyltransferase: fadI, fadA.
3-[(3aS,4S,5R,7aS)-5-Hydroxy-7a-methyl-1-oxooctahydro-1H-inden-4-yl]-3-oxopropanoyl-CoA <=> (3aS,4S,5R,7aS)-5-Hydroxy-7a-methyl-1-oxooctahydro-1H-indene-4-carboxyl-CoA + Acetyl-CoA. 3-[(3aS,4S,5R,7aS)-5-Hydroxy-7a-methyl-1-oxooctahydro-1H-inden-4-yl]-3-oxopropanoyl-CoA + CoA <=> (3aS,4S,5R,7aS)-5-Hydroxy-7a-methyl-1-oxooctahydro-1H-indene-4-carboxyl-CoA + Acetyl-CoA (R13479, EC 2.3.1.16). Catalysed by acetyl-CoA acyltransferase: fadI, fadA.
9-Carboxy-6-methyl-3,7-dioxononanoyl-CoA <=> 7-Carboxy-4-methyl-5-oxoheptanoyl-CoA. 9-Carboxy-6-methyl-3,7-dioxononanoyl-CoA + CoA <=> 7-Carboxy-4-methyl-5-oxoheptanoyl-CoA + Acetyl-CoA (R13483, EC 2.3.1.16). Catalysed by acetyl-CoA acyltransferase: fadI, fadA.

[Other genes on the map]
kduI (LOC22_06415): 5-dehydro-4-deoxy-D-glucuronate isomerase [K01815; EC 5.3.1.17]
fucU (LOC22_15750): L-fucose mutarotase [K02431; EC 5.1.3.29]
fdx (LOC22_04420): ferredoxin, 2Fe-2S [K04755]
LOC22_06375: cupin domain-containing protein [K26933; EC 4.2.99.25]

Name of this pathway: Microbial metabolism in diverse environments - Enterobacter sp. AN-K1
KEGG pathway enk01120

[Modules complete in this genome]
Pentose phosphate pathway (Pentose phosphate cycle) (M00004)
Pentose phosphate pathway, oxidative phase, glucose-6P => ribulose-5P (M00006)
Pentose phosphate pathway, non-oxidative phase, fructose-6P => ribose-5P (M00007)
Entner-Doudoroff pathway, glucose-6P => glyceraldehyde-3P + pyruvate (M00008)
Assimilatory sulfate reduction, sulfate => H2S (M00176)
Homoprotocatechuate degradation, homoprotocatechuate => 2-oxohept-3-enedioate (M00533)
Ascorbate degradation, ascorbate => D-xylulose-5P (M00550)
Assimilatory nitrate reduction, nitrate => ammonia (M00531)
Dissimilatory nitrate reduction, nitrate => ammonia (M00530)
Galacturonate degradation, bacteria, galacturonate => pyruvate + glyceraldehyde-3P (M00631)
Phosphate acetyltransferase-acetate kinase pathway, acetyl-CoA => acetate (M00579)
CAM (Crassulacean acid metabolism), dark (M00168)
Phenylacetate degradation, phenylaxetate => acetyl-CoA/succinyl-CoA (M00878)

[Related pathways]
Glycolysis / Gluconeogenesis; Citrate cycle (TCA cycle); Pentose phosphate pathway; Fructose and mannose metabolism; Ascorbate and aldarate metabolism; Purine metabolism; Glycine, serine and threonine metabolism; Lysine biosynthesis; Lysine degradation; Tyrosine metabolism; Phenylalanine metabolism; Chlorocyclohexane and chlorobenzene degradation; Benzoate degradation; Fluorobenzoate degradation; Phosphonate and phosphinate metabolism; Inositol phosphate metabolism; Pyruvate metabolism; Toluene degradation; Chloroalkane and chloroalkene degradation; Naphthalene degradation; Aminobenzoate degradation; Glyoxylate and dicarboxylate metabolism; Nitrotoluene degradation; Methane metabolism; Carbon fixation by Calvin cycle; Other carbon fixation pathways; Vitamin B6 metabolism; Nicotinate and nicotinamide metabolism; Pinene, camphor and geraniol degradation; Nitrogen metabolism; Sulfur metabolism; Caprolactam degradation
